D-Glutamine and D-glutamate metabolism in Liberibacter asiaticus (strain psy62)
Subsystem of Path2Models BMID000000141396, a genome-scale metabolic model of Liberibacter asiaticus (strain psy62). It holds 7 reactions and 8 genes.
The model assigns no subsystems; reactions are grouped by the KEGG pathway of their KEGG reaction, so a group may be only a fragment of its pathway. Arrows are two-way because the pipeline did not curate directions.

1. L-Glutamine amidohydrolase, EC 1.4.1.13, 1.4.7.1, 3.5.1.2, 3.5.1.38, 4.3.3.6, 6.3.5.4, 6.3.5.5
   H2O + L-glutamine zwitterion <-> NH4(+) + L-glutamate  (intracellular)
   Genes: CLIBASIA_00345 or CLIBASIA_00340 or CLIBASIA_01950

2. L-glutamate:NAD+ oxidoreductase (deaminating), EC 1.4.1.2, 1.4.1.3, 1.4.1.4
   H2O + NAD(+) + L-glutamate <-> H(+) + NADH(2-) + NH4(+) + 2-oxoglutarate  (intracellular)
   Genes: CLIBASIA_02745 or CLIBASIA_02445

3. L-Glutamate:NADP+ oxidoreductase (deaminating), EC 1.4.1.13, 1.4.1.2, 1.4.1.3, 1.4.1.4
   H2O + NADP(+) + L-glutamate <-> H(+) + NH4(+) + 2-oxoglutarate + NADPH  (intracellular)
   Genes: CLIBASIA_02445 or CLIBASIA_02745

4. D-Glutamine amidohydrolase, EC 3.5.1.2, 3.5.1.35, 3.5.1.38
   NH4(+) + D-glutamate <-> D-glutamine + H2O  (intracellular)
   Genes: CLIBASIA_00345

5. glutamate racemase, EC 5.1.1.3
   L-glutamate <-> D-glutamate  (intracellular)
   Genes: CLIBASIA_04020

6. UDP-N-acetylmuramoyl-L-alanine:D-glutamate ligase(ADP-forming), EC 6.3.2.9
   H(+) + ADP + phosphate + UDP-N-acetylmuramoyl-L-alanyl-D-glutamate(4-) <-> UDP-N-acetylmuramoyl-L-alaninate(3-) + ATP + D-glutamate  (intracellular)
   Genes: CLIBASIA_05005

7. UDP-N-acetylmuramate:L-alanine ligase (ADP-forming), EC 6.3.2.8
   H(+) + UDP-N-acetylmuramoyl-L-alaninate(3-) + ADP + phosphate <-> ATP + L-alanine zwitterion + UDP-N-acetyl-alpha-D-muramate  (intracellular)
   Genes: CLIBASIA_04990